One subsystem of Lactobacillus mellifer strain Bin4 (Tjmoutinho/Lactobacillus), a genome-scale metabolic model of Bombilactobacillus mellifer: 7 reactions and 11 genes.
The model file names no subsystems; reactions are grouped by the subsystem or pathway that their identifiers have in BiGG, VMH, KEGG or MetaCyc, so a group may be only a fragment of its pathway.

1. (R)-Lactate:ferricytochrome-c 2-oxidoreductase, EC 1.1.2.4
   2 Cytochrome c3+ + D-Lactate ⇌ Pyruvate + 2 H+ + 2 Cytochrome c2+  (cytosol)
   Genes: 1218492_._5_._peg_._1192 or 1218492_._5_._peg_._1499 or 1218492_._5_._peg_._188 or 1218492_._5_._peg_._886

2. (R)-Lactate:NAD+ oxidoreductase, EC 1.1.1.28
   NAD + D-Lactate ⇌ NADH + Pyruvate + H+  (cytosol)
   Genes: (1218492_._5_._peg_._1192 or 1218492_._5_._peg_._1499 or 1218492_._5_._peg_._188 or 1218492_._5_._peg_._886) or (1218492_._5_._peg_._1192 or 1218492_._5_._peg_._1499 or 1218492_._5_._peg_._188 or 1218492_._5_._peg_._886)

3. (S)-Lactate:ferricytochrome-c 2-oxidoreductase, EC 1.1.2.3
   2 Cytochrome c3+ + L-Lactate ⇌ Pyruvate + 2 H+ + 2 Cytochrome c2+  (cytosol)
   Genes: 1218492_._5_._peg_._1055 or 1218492_._5_._peg_._1425 or 1218492_._5_._peg_._909

4. oxaloacetate carboxy-lyase (pyruvate-forming), EC 1.1.1.38, 1.1.1.40, 4.1.1.112
   Oxaloacetate + H+ → CO2 + Pyruvate  (cytosol)
   Genes: 1218492_._5_._peg_._954

5. (S)-malate:NAD+ oxidoreductase (decarboxylating), EC 1.1.1.38, 1.1.1.39
   NAD + L-Malate → NADH + CO2 + Pyruvate  (cytosol)
   Genes: 1218492_._5_._peg_._462

6. diphosphate:acetate phosphotransferase, EC 2.7.2.12
   PPi + Acetate ⇌ Phosphate + Acetylphosphate  (cytosol)
   Genes: 1218492_._5_._peg_._286

7. (S)-Malate:NADP+ oxidoreductase(oxaloacetate-decarboxylating), EC 1.1.1.40
   NADP + L-Malate → NADPH + CO2 + Pyruvate  (cytosol)
   Genes: 1218492_._5_._peg_._311

Genes: 1218492_._5_._peg_._1192, 1218492_._5_._peg_._1499, 1218492_._5_._peg_._188, 1218492_._5_._peg_._886, 1218492_._5_._peg_._954, 1218492_._5_._peg_._1055, 1218492_._5_._peg_._1425, 1218492_._5_._peg_._909, 1218492_._5_._peg_._462, 1218492_._5_._peg_._286, 1218492_._5_._peg_._311

Subsystem: Pyruvate metabolism